bin35.mdl (vicru93/Community-scale-metabolic-modelling-in-AD): Galactose metabolism
Organism: an organism or community that the file does not name
15 reactions and 16 genes.
The model file names no subsystems; reactions are grouped by the subsystem or pathway that their identifiers have in BiGG, VMH, KEGG or MetaCyc, so a group may be only a fragment of its pathway.

1. UTP:D-Tagatose 6-phosphate 1-phosphotransferase (rxn02316_c0), EC 2.7.1.11
   UTP + D-Tagatose 6-phosphate -> UDP + H+ + D-Tagatose 1,6-biphosphate  (cytosol)
   Genes: bin35.fa_assembly.RAST.CDS.409_mRNA and bin35.fa_assembly.RAST.CDS.409

2. ATP:D-tagatose-6-phosphate 1-phosphotransferase (rxn02314_c0), EC 2.7.1.144, 2.7.1.56, 2.7.1.11
   ATP + D-Tagatose 6-phosphate <-> ADP + H+ + D-Tagatose 1,6-biphosphate  (cytosol)
   Genes: bin35.fa_assembly.RAST.CDS.409_mRNA and bin35.fa_assembly.RAST.CDS.409

3. ITP:D-Tagatose 6-phosphate 1-phosphotransferase (rxn02317_c0), EC 2.7.1.11
   ITP + D-Tagatose 6-phosphate <-> H+ + IDP + D-Tagatose 1,6-biphosphate  (cytosol)
   Genes: bin35.fa_assembly.RAST.CDS.409_mRNA and bin35.fa_assembly.RAST.CDS.409

4. 3-O-alpha-D-Galactosyl-1D-myo-inositol galactohydrolase (rxn00890_c0), EC 3.2.1.22
   H2O + Galactinol <-> Galactose + L-Inositol  (cytosol)
   Genes: bin35.fa_assembly.RAST.CDS.713 and bin35.fa_assembly.RAST.CDS.117_mRNA and bin35.fa_assembly.RAST.CDS.117 and bin35.fa_assembly.RAST.CDS.713_mRNA

5. Epimelibiose galactohydrolase (rxn00977_c0), EC 3.2.1.22
   H2O + Epimelibiose <-> Galactose + D-Mannose  (cytosol)
   Genes: bin35.fa_assembly.RAST.CDS.713 and bin35.fa_assembly.RAST.CDS.117_mRNA and bin35.fa_assembly.RAST.CDS.117 and bin35.fa_assembly.RAST.CDS.713_mRNA

6. melibiose galactohydrolase (rxn00817_c0), EC 3.2.1.22
   H2O + Melibiose <-> D-Glucose + Galactose  (cytosol)
   Genes: bin35.fa_assembly.RAST.CDS.713 and bin35.fa_assembly.RAST.CDS.117_mRNA and bin35.fa_assembly.RAST.CDS.117 and bin35.fa_assembly.RAST.CDS.713_mRNA

7. Galactosylglycerol galactohydrolase (rxn00819_c0), EC 3.2.1.22
   H2O + Galactosylglycerol <-> Glycerol + Galactose  (cytosol)
   Genes: bin35.fa_assembly.RAST.CDS.713 and bin35.fa_assembly.RAST.CDS.117_mRNA and bin35.fa_assembly.RAST.CDS.117 and bin35.fa_assembly.RAST.CDS.713_mRNA

8. Melibiitol galactohydrolase (rxn02093_c0), EC 3.2.1.22
   H2O + Melibiitol <-> Galactose + Sorbitol  (cytosol)
   Genes: bin35.fa_assembly.RAST.CDS.713 and bin35.fa_assembly.RAST.CDS.117_mRNA and bin35.fa_assembly.RAST.CDS.117 and bin35.fa_assembly.RAST.CDS.713_mRNA

9. Lactose galactohydrolase (rxn15230_c0), EC 3.2.1.108, 3.2.1.23
   H2O + LACT <-> Galactose + ALPHA-D-GLUCOSE  (cytosol)
   Genes: bin35.fa_assembly.RAST.CDS.1639_mRNA and bin35.fa_assembly.RAST.CDS.932_mRNA and bin35.fa_assembly.RAST.CDS.1027 and bin35.fa_assembly.RAST.CDS.1027_mRNA and bin35.fa_assembly.RAST.CDS.1639 and bin35.fa_assembly.RAST.CDS.932

10. CTP:D-Tagatose 6-phosphate 1-phosphotransferase (rxn02315_c0), EC 2.7.1.11
   CTP + D-Tagatose 6-phosphate -> H+ + CDP + D-Tagatose 1,6-biphosphate  (cytosol)
   Genes: bin35.fa_assembly.RAST.CDS.409_mRNA and bin35.fa_assembly.RAST.CDS.409

11. UDPglucose 4-epimerase (rxn00214_c0), EC 5.1.3.2
   UDP-glucose <-> UDP-galactose  (cytosol)
   Genes: bin35.fa_assembly.RAST.CDS.1297_mRNA and bin35.fa_assembly.RAST.CDS.1297

12. UDP-D-galactopyranose furanomutase (rxn00358_c0), EC 5.4.99.9
   UDP-galactose <-> UDP-D-galacto-1,4-furanose  (cytosol)
   Genes: bin35.fa_assembly.RAST.CDS.2283_mRNA and bin35.fa_assembly.RAST.CDS.2283

13. a-galactosidase (stachyose) (rxn02596_c0), EC 3.2.1.22
   H2O + Stachyose -> Galactose + Melitose  (cytosol)
   Genes: bin35.fa_assembly.RAST.CDS.713 and bin35.fa_assembly.RAST.CDS.117_mRNA and bin35.fa_assembly.RAST.CDS.117 and bin35.fa_assembly.RAST.CDS.713_mRNA

14. Raffinose galactohydrolase (rxn00818_c0), EC 3.2.1.22
   H2O + Melitose -> Sucrose + Galactose  (cytosol)
   Genes: bin35.fa_assembly.RAST.CDS.713 and bin35.fa_assembly.RAST.CDS.117_mRNA and bin35.fa_assembly.RAST.CDS.117 and bin35.fa_assembly.RAST.CDS.713_mRNA

15. rxn03838 (rxn03838_c0), EC 3.2.1.22
   H2O + Manninotriose -> Galactose + Melibiose  (cytosol)
   Genes: bin35.fa_assembly.RAST.CDS.713 and bin35.fa_assembly.RAST.CDS.117_mRNA and bin35.fa_assembly.RAST.CDS.117 and bin35.fa_assembly.RAST.CDS.713_mRNA